Reactions with no subsystem in Escherichia coli str. K-12 substr. MG1655
Subsystem of m9-EX_glc__D_e:10.0-deletion_CraContext_Model (extrevaro/e-merlin), a genome-scale metabolic model of Escherichia coli str. K-12 substr. MG1655. It holds 4 reactions and 7 genes.

reaction | equation | compartment | EC | gene rule | PMID
DsbC:glutathione thiotransferase | Protein disulfide isomerase II (oxidized) + 2 Reduced glutathione => Protein disulfide isomerase II (reduced) + Oxidized glutathione | periplasm | - | dsbC | -
DsbG:glutathione thiotransferase | Periplasmic disulfide isomerase/thiol-disulphide oxidase (oxidized) + 2 Reduced glutathione => Oxidized glutathione + Periplasmic disulfide isomerase/thiol-disulphide oxidase (reduced) | periplasm | - | dsbG | -
Glutaredoxin reductase | Glutaredoxin (oxidized) + 2 Reduced glutathione => Glutaredoxin (reduced) + Oxidized glutathione | cytosol | 1.8.4.2 | grxA or grxB or grxD or grxC | -
Superoxide dismutase | 2 H+ + 2 Superoxide anion => Hydrogen peroxide + O2 | periplasm | 1.15.1.1 | sodC | - Closed in the default model.

Genes: dsbC, dsbG, grxA, grxB, grxD, grxC, sodC